# Degradation of aromatic compounds - Sediminicoccus rosea
KEGG pathway srf01220
Organism: Sediminicoccus rosea (Prokaryotes > Bacteria > Alphaproteobacteria > Sediminicoccus)
Genes are placed on KEGG's reference pathway by orthology. The organism may not use every step.
Class: Pathway map

Microorganisms are known to be capable of degrading diverse chemical substances including man-made chemicals in the environment that are mostly aromatic compounds. This diagram illustrates combination patterns of reaction modules for biodegradation of aromatic compounds, consisting of three main types of ring dihydroxylation modules, followed by meta- or ortho-cleavage modules, together with an optional preprocessing module for converting methyl group to carboxyl group on the aromatic ring.

## Reactions
- Catechol => 2-Hydroxymuconate semialdehyde. Catechol + Oxygen <=> 2-Hydroxymuconate semialdehyde (R00816, EC 1.13.11.2). Catalysed by catechol 2,3-dioxygenase: LHU95_15125.
- 2-Hydroxymuconate <=> gamma-Oxalocrotonate (R03966, EC 5.3.2.6). Catalysed by 4-oxalocrotonate tautomerase: LHU95_16970.
- 4-Methylcatechol => 2-Hydroxy-5-methyl-cis,cis-muconic semialdehyde. 4-Methylcatechol + Oxygen <=> 2-Hydroxy-5-methyl-cis,cis-muconic semialdehyde (R05295, EC 1.13.11.2). Catalysed by catechol 2,3-dioxygenase: LHU95_15125.
- 2-Hydroxy-5-methyl-cis,cis-muconate <=> 2-Oxo-5-methyl-cis-muconate (R05389, EC 5.3.2.6). Catalysed by 4-oxalocrotonate tautomerase: LHU95_16970.
- trans-3-Hydroxycinnamate => trans-2,3-Dihydroxycinnamate. trans-3-Hydroxycinnamate + Oxygen + NADH + H+ <=> trans-2,3-Dihydroxycinnamate + H2O + NAD+ (R06787, EC 1.14.13.127). Catalysed by 3-(3-hydroxy-phenyl)propionate hydroxylase: LHU95_01600.
- 2-Oxo-2,3-dihydrofuran-5-acetate => 3-Oxoadipate. 2-Oxo-2,3-dihydrofuran-5-acetate + H2O <=> 3-Oxoadipate (R02991, EC 3.1.1.24). Catalysed by 3-oxoadipate enol-lactonase: LHU95_11830.
- 3,4-Dihydroxybenzoate => 3-Carboxy-cis,cis-muconate. 3,4-Dihydroxybenzoate + Oxygen <=> 3-Carboxy-cis,cis-muconate (R01631, EC 1.13.11.3). Catalysed by protocatechuate 3,4-dioxygenase, alpha subunit: pcaG (LHU95_05860); protocatechuate 3,4-dioxygenase, beta subunit: pcaH (LHU95_05865), LHU95_22075.
- 3-Carboxy-cis,cis-muconate => 2-Carboxy-2,5-dihydro-5-oxofuran-2-acetate. 2-Carboxy-2,5-dihydro-5-oxofuran-2-acetate <=> 3-Carboxy-cis,cis-muconate (R03307, EC 5.5.1.2). Catalysed by 3-carboxy-cis,cis-muconate cycloisomerase: LHU95_05855.
- 2-Carboxy-2,5-dihydro-5-oxofuran-2-acetate => 2-Oxo-2,3-dihydrofuran-5-acetate. 2-Carboxy-2,5-dihydro-5-oxofuran-2-acetate <=> 2-Oxo-2,3-dihydrofuran-5-acetate + CO2 (R03470, EC 4.1.1.44). Catalysed by 4-carboxymuconolactone decarboxylase: LHU95_08055, LHU95_09295, LHU95_09500, LHU95_17185, LHU95_18990, LHU95_22850.
- 4-Hydroxybenzoate => 3,4-Dihydroxybenzoate. 4-Hydroxybenzoate + Oxygen + NADPH + H+ <=> 3,4-Dihydroxybenzoate + NADP+ + H2O (R01298, EC 1.14.13.2). Catalysed by p-hydroxybenzoate 3-monooxygenase: pobA (LHU95_13440).
- 2,3-Dihydroxytoluene => 2-Hydroxy-6-keto-2,4-heptadienoate. 2,3-Dihydroxytoluene + Oxygen <=> 2-Hydroxy-6-keto-2,4-heptadienoate (R04089, EC 1.13.11.2). Catalysed by catechol 2,3-dioxygenase: LHU95_15125.
- epsilon-Caprolactone => 6-Hydroxyhexanoic acid. epsilon-Caprolactone + H2O <=> 6-Hydroxyhexanoic acid (R03751, EC 3.1.1.17). Catalysed by gluconolactonase: LHU95_08310, LHU95_09950, LHU95_21060.
- 4-Hydroxyphenylacetate => 3,4-Dihydroxyphenylacetate. 4-Hydroxyphenylacetate + Oxygen + NADH + H+ <=> 3,4-Dihydroxyphenylacetate + NAD+ + H2O (R02698, EC 1.14.14.9). Catalysed by 4-hydroxyphenylacetate 3-monooxygenase: LHU95_08245, LHU95_08695.
- 3-Vinylcatechol => 2-Hydroxy-6-oxoocta-2,4,7-trienoate. 3-Vinylcatechol + Oxygen <=> 2-Hydroxy-6-oxoocta-2,4,7-trienoate (R05404, EC 1.13.11.2). Catalysed by catechol 2,3-dioxygenase: LHU95_15125.
- 2,4-Dichlorophenoxyacetate => 2,4-Dichlorophenol. 2,4-Dichlorophenoxyacetate + 2-Oxoglutarate + Oxygen <=> 2,4-Dichlorophenol + Glyoxylate + Succinate + CO2 (R05419, EC 1.14.11.-). Catalysed by 2,4-dichlorophenoxyacetate dioxygenase: LHU95_19915.
- 4-Chlorophenoxyacetate => 4-Chlorophenol. 4-Chlorophenoxyacetate + 2-Oxoglutarate + Oxygen <=> 4-Chlorophenol + Glyoxylate + Succinate + CO2 (R05493, EC 1.14.11.-). Catalysed by 2,4-dichlorophenoxyacetate dioxygenase: LHU95_19915.
- 3-(3-Hydroxyphenyl)propanoic acid => 3-(2,3-Dihydroxyphenyl)propanoate. 3-(3-Hydroxyphenyl)propanoic acid + Oxygen + NADH + H+ <=> 3-(2,3-Dihydroxyphenyl)propanoate + H2O + NAD+ (R06786, EC 1.14.13.127). Catalysed by 3-(3-hydroxy-phenyl)propionate hydroxylase: LHU95_01600.
- 1-Hydroxymethylnaphthalene => 1-Naphthaldehyde. 1-Hydroxymethylnaphthalene + NAD+ <=> 1-Naphthaldehyde + NADH + H+ (R06917, EC 1.1.1.1). Catalysed by S-(hydroxymethyl)glutathione dehydrogenase / alcohol dehydrogenase: LHU95_14270; alcohol dehydrogenase, propanol-preferring: LHU95_07015.
- (2-Naphthyl)methanol => 2-Naphthaldehyde. (2-Naphthyl)methanol + NAD+ <=> 2-Naphthaldehyde + NADH + H+ (R06927, EC 1.1.1.1). Catalysed by S-(hydroxymethyl)glutathione dehydrogenase / alcohol dehydrogenase: LHU95_14270; alcohol dehydrogenase, propanol-preferring: LHU95_07015.
